Generated by homology with MetaCyc database (JunGeng/Microbiota-D3): pentose phosphate pathway (non-oxidative branch)
Organism: Bacteroides uniformis ATCC 8492
4 reactions and 4 genes.

1. transketolase;D-fructose 6-phosphate:D-glyceraldehyde-3-phosphate glycolaldehydetransferase (2TRANSKETO-RXN), EC 2.2.1.1
   D-erythrose 4-phosphate + D-xylulose 5-phosphate <-> beta-D-fructofuranose 6-phosphate + D-glyceraldehyde 3-phosphate  (system)
   Genes: QWU49_RS11450 [WP_005826595.1] or QWU49_RS02770 [WP_005830255.1]
   Rhea 27629; KEGG R01830, R01067

2. transketolase;sedoheptulose-7-phosphate:D-glyceraldehyde-3-phosphate glycoaldehyde transferase (1TRANSKETO-RXN), EC 2.2.1.1
   Sedoheptulose7-phosphate + D-glyceraldehyde 3-phosphate <-> ribose-5-phosphate + D-xylulose 5-phosphate  (system)
   Genes: QWU49_RS11450 [WP_005826595.1] or QWU49_RS02770 [WP_005830255.1]
   Rhea 10511; KEGG R01641

3. ribose-5-phosphate isomerase;ribose-5-phosphate isomerase A;ribose 5-phosphate isomerase (RIB5PISOM-RXN), EC 5.3.1.6
   ribose-5-phosphate <-> D-ribulose 5-phosphate  (system)
   Genes: rpiB [WP_005826596.1]
   Rhea 14660; KEGG R01056

4. ribulose-phosphate 3-epimerase;ribulose phosphate 3-epimerase;pentose-5-phosphate 3-epimerase (RIBULP3EPIM-RXN), EC 5.1.3.1
   D-ribulose 5-phosphate <-> D-xylulose 5-phosphate  (system)
   Genes: rpe [WP_005830060.1]
   Rhea 13680; KEGG R01529

Genes: QWU49_RS11450, QWU49_RS02770, rpe, rpiB